EMBL GEMs Acetomicrobium hydrogeniformans ATCC BAA 1850: Amino acids and related molecules
Organism: Acetomicrobium hydrogeniformans ATCC BAA 1850
6 reactions and 7 genes.
The model file names no subsystems; reactions are grouped by the subsystem or pathway that their identifiers have in BiGG, VMH, KEGG or MetaCyc, so a group may be only a fragment of its pathway.

reaction | equation | compartment | EC | gene rule | PMID
Gamma glutamyltransferase | Reduced glutathione + H2O ⇌ Cys-Gly + L-Glutamate | extracellular space | 3.4.19, 3.4.19.13 | WP_057941038.1 | -
Imidazole glycerol 3 phosphate synthase | L-Glutamine + 5-[(5-phospho-1-deoxyribulos-1-ylamino)methylideneamino]-1-(5-phosphoribosyl)imidazole-4-carboxamide → 5-Amino-1-(5-Phospho-D-ribosyl)imidazole-4-carboxamide + D-erythro-1-(Imidazol-4-yl)glycerol 3-phosphate + L-Glutamate + 2 H+ | cytosol | 2.4.2.-, 4.1.3.-, 4.3.2. | WP_057940843.1 | -
Imidazoleglycerol phosphate dehydratase | D-erythro-1-(Imidazol-4-yl)glycerol 3-phosphate + H+ → H2O + 3-(Imidazol-4-yl)-2-oxopropyl phosphate | cytosol | 4.2.1.19 | WP_057940846.1 | -
Histidinol phosphate transaminase | L-Glutamate + 3-(Imidazol-4-yl)-2-oxopropyl phosphate → 2-Oxoglutarate + H+ + L-Histidinol phosphate | cytosol | 2.6.1.9 | WP_057940845.1 or WP_057940932.1 | -
Imidazolonepropionase | H2O + 4-Imidazolone-5-propanoate → N-Formimidoyl-L-glutamate | cytosol | 3.5.2, 3.5.2.7 | WP_057940907.1 | -
Phosphoribosyl AMP cyclohydrolase | H+ + H2O + 1-(5-Phosphoribosyl)-AMP → 1-(5-Phosphoribosyl)-5-[(5-phosphoribosylamino)methylideneamino]imidazole-4-carboxamide | cytosol | 3.5.4.19 | WP_057940842.1 | -